meoh_v2_KBase_model (marichards/methanococcus): Glutathione metabolism
Organism: an organism or community that the file does not name
5 reactions and 5 genes.
The model file names no subsystems; reactions are grouped by the subsystem or pathway that their identifiers have in BiGG, VMH, KEGG or MetaCyc, so a group may be only a fragment of its pathway.

1. glutathione:NADP+ oxidoreductase, EC 1.6.4.2, 1.8.1.7
   Oxidized glutathione + NADPH + H+ => NADP + 2 GSH  (cytosol_0)
   Genes: kb|g.575.peg.1332

2. glutathione hydralase (periplasmic), EC 2.3.2.2, 3.4.19.13
   H2O + GSH => L-Glutamate + Cys-Gly  (cytosol_0)
   Genes: unknown gene

3. L-Glutamate:L-cysteine gamma-ligase (ADP-forming), EC 6.3.2.2
   L-Glutamate + ATP + L-Cysteine => gamma-Glutamylcysteine + ADP + H+ + Phosphate  (cytosol_0)
   Genes: kb|g.575.peg.437

4. gamma-L-Glutamyl-L-cysteine:glycine ligase (ADP-forming), EC 6.3.2.3
   gamma-Glutamylcysteine + Glycine + ATP => ADP + H+ + GSH + Phosphate  (cytosol_0)
   Genes: kb|g.575.peg.1600

5. membrane alanyl aminopeptidase, EC 3.4.11.1, 3.4.11.2, 3.4.11.23
   Cys-Gly + H2O <=> Glycine + L-Cysteine  (cytosol_0)
   Genes: kb|g.575.peg.1204 or kb|g.575.peg.1444

Genes: kb|g.575.peg.1204, kb|g.575.peg.1444, kb|g.575.peg.1332, kb|g.575.peg.1600, kb|g.575.peg.437